# Sulfur relay system - Exiguobacterium sp. Helios
KEGG pathway exh04122
Organism: Exiguobacterium sp. Helios (Prokaryotes > Bacteria > Bacilli > Exiguobacterium)
Projected from a reference pathway through KEGG orthologs, so not all of it need apply to this organism.
Only part of this genome's gene assignments is listed here.
Class: Genetic Information Processing > Folding, sorting and degradation

Genes:
  mnmA (HNY42_12175): tRNA-uridine 2-sulfurtransferase [K00566; EC 2.8.1.13]
  HNY42_04950: sulfurtransferase [K01011; EC 2.8.1.1, 2.8.1.2]
  thiS (HNY42_07615): sulfur carrier protein [K03154]
